One subsystem of 1200751.0 (lanl/friendlyNets), a genome-scale metabolic model of Ruminococcaceae bacterium P7: 23 reactions and 21 genes.
The model file names no subsystems; reactions are grouped by the subsystem or pathway that their identifiers have in BiGG, VMH, KEGG or MetaCyc, so a group may be only a fragment of its pathway.

reaction | equation | compartment | EC | gene rule | PMID
(3R)-3-Hydroxybutanoyl-[acyl-carrier-protein] hydro-lyase | (R)-3-Hydroxyoctanoyl-[acyl-carrier protein] <=> (2E)-Octenoyl-[acp] + H2O | cytosol | 2.3.1.85, 2.3.1.86, 4.2.1.58 | SCX19900.1 or SCX10686.1 | -
(3R)-3-Hydroxybutanoyl-[acyl-carrier-protein] hydro-lyase | (R)-3-Hydroxybutanoyl-[acyl-carrier protein] <=> But-2-enoyl-[acyl-carrier protein] + H2O | cytosol | 4.2.1.58 | SCX19900.1 or SCX10686.1 | -
(3R)-3-Hydroxypalmitoyl-[acyl-carrier-protein] hydro-lyase | HMA <=> (2E)-Tetradecenoyl-[acp] + H2O | cytosol | 2.3.1.85, 2.3.1.86, 4.2.1.59 | SCX19900.1 or SCX10686.1 | -
(3R)-3-Hydroxypalmitoyl-[acyl-carrier-protein]:NADP+ oxidoreductase | R-3-hydroxypalmitoyl-acyl-carrierprotein- + NADP <=> 3-oxohexadecanoyl-acp + NADPH | cytosol | 1.1.1.100, 2.3.1.85, 2.3.1.86 | SCX10657.1 | -
(3R)-3-Hydroxydodecanoyl-[acyl-carrier-protein]:NADP+ oxidoreductase | D-3-Hydroxydodecanoyl-[acp] + NADP <=> NADPH + 3-oxododecanoyl-acp | cytosol | 1.1.1.100, 2.3.1.85, 2.3.1.86 | SCX10657.1 | -
(3R)-3-Hydroxydecanoyl-[acyl-carrier-protein]:NADP+ oxidoreductase | (R)-3-Hydroxydecanoyl-[acyl-carrier protein] + NADP <=> 3-oxodecanoyl-acp + NADPH + H+ | cytosol | 1.1.1.100, 2.3.1.85, 2.3.1.86 | SCX10657.1 | -
(3R)-3-Hydroxyhexanoyl-[acyl-carrier-protein]:NADP+ oxidoreductase | D-3-Hydroxyhexanoyl-[acp] + NADP <=> NADPH + 3-Oxohexanoyl-[acp] | cytosol | 1.1.1.100, 2.3.1.85, 2.3.1.86 | SCX10657.1 | -
(3R)-3-Hydroxybutanoyl-[acyl-carrier-protein] hydro-lyase | D-3-Hydroxyhexanoyl-[acp] <=> (2E)-Hexenoyl-[acp] + H2O | cytosol | 2.3.1.85, 2.3.1.86, 4.2.1.58 | SCX19900.1 or SCX10686.1 | -
(3R)-3-Hydroxybutanoyl-[acyl-carrier protein]:NADP+ oxidoreductase | NADP + (R)-3-Hydroxybutanoyl-[acyl-carrier protein] <=> NADPH + Acetoacetyl-ACP | cytosol | 1.1.1.100, 2.3.1.85, 2.3.1.86 | SCX10657.1 | -
Palmitate:CoA ligase (AMP-forming) | ATP + CoA + Palmitate => Palmitoyl-CoA + PPi + AMP + H+ | cytosol | 6.2.1.3 | SCX30487.1 or SCX01722.1 or SCX03935.1 or SCX15155.1 or SCX13120.1 or SCW99887.1 | -
(3R)-3-Hydroxytetradecanoyl-[acyl-carrier-protein]:NADP+ oxidoreductase | NADP + HMA <=> NADPH + 3-oxotetradecanoyl-acp | cytosol | 1.1.1.100, 2.3.1.85, 2.3.1.86 | SCX10657.1 | -
(3R)-3-Hydroxybutanoyl-[acyl-carrier-protein] hydro-lyase | D-3-Hydroxydodecanoyl-[acp] <=> (2E)-Dodecenoyl-[acp] + H2O | cytosol | 2.3.1.85, 2.3.1.86, 4.2.1.58 | SCX19900.1 or SCX10686.1 | -
Acetyl-CoA:carbon-dioxide ligase (ADP-forming) | ATP + Acetyl-CoA + H2CO3 => ADP + Phosphate + H+ + Malonyl-CoA | cytosol | 6.4.1.2 | SCX12620.1 or SCX10716.1 or SCX12620.1 or SCX10706.1 or SCX12605.1 | -
Malonyl-CoA:[acyl-carrier-protein] S-malonyltransferase | H+ + Malonyl-CoA + ACP <=> CoA + Malonyl-acyl-carrierprotein- | cytosol | 2.3.1.39, 2.3.1.85, 2.3.1.86 | SCX10637.1 or SCX30479.1 or SCX23032.1 or SCX03926.1 or SCX19874.1 | -
butyryl-[acyl-carrier protein]:malonyl-[acyl-carrier-protein] C-acyltransferase (decarboxylating) | Butyryl-ACP + Malonyl-acyl-carrierprotein- => 3-Oxohexanoyl-[acp] + CO2 + ACP | cytosol | 2.3.1.179, 2.3.1.180, 2.3.1.41 | SCX19883.1 or SCX10666.1 or SCX01711.1 | -
acetyl-CoA:[acyl-carrier-protein] S-acetyltransferase | Acetyl-CoA + ACP <=> CoA + Acetyl-ACP | cytosol | 2.3.1.179, 2.3.1.180, 2.3.1.38 | SCX30479.1 or SCX23032.1 or SCX03926.1 or SCX19874.1 | -
Acyl-[acyl-carrier-protein]:malonyl-[acyl-carrier-protein] C-acyltransferase (decarboxylating) | Acetyl-ACP + Malonyl-acyl-carrierprotein- => Acetoacetyl-ACP + CO2 + ACP | cytosol | 2.3.1.179, 2.3.1.180, 2.3.1.41 | SCX19883.1 or SCX10666.1 or SCX01711.1 | -
hexanoyl-[acyl-carrier protein]:malonyl-[acyl-carrier-protein] C-acyltransferase (decarboxylating) | Hexanoyl-ACP + H+ + Malonyl-acyl-carrierprotein- => 3-oxooctanoyl-acp + CO2 + ACP | cytosol | 2.3.1.179, 2.3.1.180, 2.3.1.41 | SCX19883.1 or SCX10666.1 or SCX01711.1 | -
(3R)-3-Hydroxyoctanoyl-[acyl-carrier-protein]:NADP+ oxidoreductase | NADP + (R)-3-Hydroxyoctanoyl-[acyl-carrier protein] <=> NADPH + H+ + 3-oxooctanoyl-acp | cytosol | 1.1.1.100, 2.3.1.85, 2.3.1.86 | SCX10657.1 | -
Decanoyl-[acyl-carrier protein]:malonyl-[acyl-carrier-protein] C-acyltransferase (decarboxylating) | Decanoyl-ACP + Malonyl-acyl-carrierprotein- => 3-oxododecanoyl-acp + CO2 + ACP | cytosol | 2.3.1.179, 2.3.1.180, 2.3.1.41 | SCX19883.1 or SCX10666.1 or SCX01711.1 | -
dodecanoyl-[acyl-carrier-protein]:malonyl-[acyl-carrier-protein] C-acyltransferase (decarboxylating) | Dodecanoyl-ACP + Malonyl-acyl-carrierprotein- => 3-oxotetradecanoyl-acp + CO2 + ACP | cytosol | 2.3.1.179, 2.3.1.180, 2.3.1.41 | SCX19883.1 or SCX10666.1 or SCX01711.1 | -
Tetradecanoyl-[acyl-carrier protein]:malonyl-[acyl-carrier-protein] C-acyltransferase (decarboxylating) | Myristoyl-ACP + Malonyl-acyl-carrierprotein- => CO2 + 3-oxohexadecanoyl-acp + ACP | cytosol | 2.3.1.179, 2.3.1.180, 2.3.1.41 | SCX19883.1 or SCX10666.1 or SCX01711.1 | -
Octanoyl-[acyl-carrier protein]:malonyl-[acyl-carrier-protein] C-acyltransferase (decarboxylating) | Octanoyl-ACP + Malonyl-acyl-carrierprotein- => CO2 + 3-oxodecanoyl-acp + ACP | cytosol | 2.3.1.179, 2.3.1.180, 2.3.1.41 | SCX19883.1 or SCX10666.1 or SCX01711.1 | -

Genes: SCX19900.1, SCX10686.1, SCX19883.1, SCX10666.1, SCX01711.1, SCX10657.1, SCX10637.1, SCX30479.1, SCX23032.1, SCX03926.1, SCX19874.1, SCX30487.1, SCX01722.1, SCX03935.1, SCX15155.1, SCX13120.1, SCW99887.1, SCX12620.1, SCX10716.1, SCX10706.1, SCX12605.1

Subsystem: Fatty acid biosynthesis